A KEGG organism pathway
Organism: Streptomyces koelreuteriae (Prokaryotes > Bacteria > Actinomycetota > Streptomyces) (part 5 of 9)
The steps and any description are KEGG's general ones. This genome's genes are matched to them by orthology.

Reaction sequence 82 (genes listed for only part of it):
(2) Acetoacetyl-CoA + Acetyl-CoA <=> (S)-3-Hydroxy-3-methylglutaryl-CoA. Reaction R01978. No gene is listed for this step.
(3) (S)-3-Hydroxy-3-methylglutaryl-CoA <=> Acetoacetate + Acetyl-CoA. Reaction R01360 (KJK29_24145), as in step 8 of reaction sequence 62.
(4) Acetoacetate <=> (R)-3-Hydroxybutanoate. (R)-3-Hydroxybutanoate + NAD+ <=> Acetoacetate + NADH + H+ (R01361, EC 1.1.1.30). Catalysed by 3-hydroxybutyrate dehydrogenase: KJK29_35925.
(5) From the product of step 3: Acetoacetate <=> Acetone. Acetoacetate <=> Acetone + CO2 (R01366, EC 4.1.1.4). Catalysed by acetoacetate decarboxylase: KJK29_34480.

Reaction sequence 83 (genes listed for only part of it):
(1) GTP <=> (8S)-3',8-Cyclo-7,8-dihydroguanosine 5'-triphosphate. GTP + S-Adenosyl-L-methionine + Reduced acceptor <=> (8S)-3',8-Cyclo-7,8-dihydroguanosine 5'-triphosphate + 5'-Deoxyadenosine + L-Methionine + Acceptor (R09394, EC 4.1.99.22). Catalysed by GTP 3',8-cyclase: KJK29_19795, moaA (KJK29_30125).
(2) (8S)-3',8-Cyclo-7,8-dihydroguanosine 5'-triphosphate <=> Precursor Z. (8S)-3',8-Cyclo-7,8-dihydroguanosine 5'-triphosphate + H2O <=> Precursor Z + Diphosphate (R11372, EC 4.6.1.17). Catalysed by cyclic pyranopterin monophosphate synthase: moaC (KJK29_22060).
(3) Precursor Z <=> Molybdopterin. Precursor Z + 2 Thiocarboxy-[sulfur-carrier protein] <=> Molybdopterin + 2 Sulfur-carrier protein (R09395, EC 2.8.1.12). Catalysed by molybdopterin synthase catalytic subunit: KJK29_11595.
(4) Molybdopterin <=> Adenylated molybdopterin. Reaction R09726. No gene is listed for this step.
(5) Adenylated molybdopterin <=> Molybdoenzyme molybdenum cofactor. Adenylated molybdopterin + Molybdate <=> Molybdoenzyme molybdenum cofactor + AMP + H2O (R09735, EC 2.10.1.1). Catalysed by molybdopterin molybdotransferase: KJK29_18380, KJK29_22055.

Reaction sequence 84 (genes listed for only part of it):
(1) L-Glutamate + L-Cysteine <=> gamma-L-Glutamyl-L-cysteine. ATP + L-Glutamate + L-Cysteine <=> ADP + Orthophosphate + gamma-L-Glutamyl-L-cysteine (R00894, EC 6.3.2.2). Catalysed by glutamate---cysteine ligase: egtA (KJK29_03090); glutamate---cysteine ligase / carboxylate-amine ligase: KJK29_37960.
(2) New starting compound: L-Histidine <=> Hercynine. L-Histidine + 3 S-Adenosyl-L-methionine + H+ <=> Hercynine + 3 S-Adenosyl-L-homocysteine (R01169, EC 2.1.1.44). Catalysed by L-histidine Nalpha-methyltransferase: egtD (KJK29_03105).
(3) gamma-L-Glutamyl-L-cysteine + Hercynine <=> gamma-L-Glutamyl-S-(hercyn-2-yl)-L-cysteine S-oxide. Hercynine + gamma-L-Glutamyl-L-cysteine + Oxygen <=> gamma-L-Glutamyl-S-(hercyn-2-yl)-L-cysteine S-oxide + H2O (R11013, EC 1.14.99.50). Catalysed by gamma-glutamyl hercynylcysteine S-oxide synthase: egtB (KJK29_03095).
(4) gamma-L-Glutamyl-S-(hercyn-2-yl)-L-cysteine S-oxide <=> S-(Hercyn-2-yl)-L-cysteine S-oxide. gamma-L-Glutamyl-S-(hercyn-2-yl)-L-cysteine S-oxide + H2O <=> S-(Hercyn-2-yl)-L-cysteine S-oxide + L-Glutamate (R11021, EC 3.5.1.118). Catalysed by gamma-glutamyl hercynylcysteine S-oxide hydrolase: egtC (KJK29_03100).
(5) S-(Hercyn-2-yl)-L-cysteine S-oxide <=> Ergothioneine. Reaction R11023. No gene is listed for this step.

Reaction sequence 85:
(1) Chorismate <=> Prephenate (R01715, EC 5.4.99.5). Catalysed by chorismate mutase: KJK29_28890; chorismate mutase: KJK29_13700; chorismate mutase: aroH (KJK29_30430).
(2) Prephenate <=> Phenylpyruvate. Prephenate <=> Phenylpyruvate + H2O + CO2 (R01373, EC 4.2.1.51). Catalysed by prephenate dehydratase: pheA (KJK29_19135).
(3) Phenylpyruvate <=> L-Phenylalanine. L-Phenylalanine + 2-Oxoglutarate <=> Phenylpyruvate + L-Glutamate (R00694, EC 2.6.1.1, 2.6.1.9). Catalysed by aspartate aminotransferase: KJK29_02470, KJK29_14380; histidinol-phosphate aminotransferase: hisC, KJK29_28655, KJK29_29925.

Reaction sequence 86 (genes listed for only part of it):
(1) L-Methionine <=> S-Adenosyl-L-methionine. Orthophosphate + Diphosphate + S-Adenosyl-L-methionine <=> ATP + L-Methionine + H2O (R00177, EC 2.5.1.6). Catalysed by S-adenosylmethionine synthetase: metK (KJK29_32040).
(2) S-Adenosyl-L-methionine <=> S-Adenosyl-L-homocysteine. Reaction R04858. No gene is listed for this step.
(3) S-Adenosyl-L-homocysteine <=> L-Homocysteine. S-Adenosyl-L-homocysteine + H2O <=> Adenosine + L-Homocysteine (R00192, EC 3.13.2.1). Catalysed by adenosylhomocysteinase: ahcY (KJK29_22910).
(4) L-Serine + L-Homocysteine <=> L-Cystathionine. Reaction R01290 (KJK29_22605), as in step 1 of reaction sequence 53.

Reaction sequence 87 (genes listed for only part of it):
(1) Putrescine <=> gamma-L-Glutamylputrescine. Reaction R07414. No gene is listed for this step.
(2) gamma-L-Glutamylputrescine <=> gamma-Glutamyl-gamma-aminobutyraldehyde. Reaction R07415. No gene is listed for this step.
(3) gamma-Glutamyl-gamma-aminobutyraldehyde <=> 4-(L-gamma-Glutamylamino)butanoate. gamma-Glutamyl-gamma-aminobutyraldehyde + NAD+ + H2O <=> 4-(L-gamma-Glutamylamino)butanoate + NADH + H+ (R07417, EC 1.2.1.99). Catalysed by 4-(gamma-glutamylamino)butanal dehydrogenase: KJK29_00575. Alternatively: gamma-Glutamyl-gamma-aminobutyraldehyde + NADP+ + H2O <=> 4-(L-gamma-Glutamylamino)butanoate + NADPH + H+ (R07418, EC 1.2.1.99). Catalysed by 4-(gamma-glutamylamino)butanal dehydrogenase: KJK29_00575.
(4) 4-(L-gamma-Glutamylamino)butanoate <=> 4-Aminobutanoate. 4-(L-gamma-Glutamylamino)butanoate + H2O <=> 4-Aminobutanoate + L-Glutamate (R07419, EC 3.5.1.94). Catalysed by gamma-glutamyl-gamma-aminobutyrate hydrolase: KJK29_10365.

Reaction sequence 88 (genes listed for only part of it):
(1) Tetrahydrofolate <=> 5,10-Methylenetetrahydrofolate. Reaction R00945 (KJK29_10325, KJK29_10960, KJK29_13320, KJK29_34360), as in step 4 of reaction sequence 74.
(2) 5,10-Methylenetetrahydrofolate <=> 5,10-Methenyltetrahydrofolate. 5,10-Methylenetetrahydrofolate + NADP+ <=> 5,10-Methenyltetrahydrofolate + NADPH (R01220, EC 1.5.1.5). Catalysed by methylenetetrahydrofolate dehydrogenase (NADP+) / methenyltetrahydrofolate cyclohydrolase: KJK29_13440.
(3) 5,10-Methenyltetrahydrofolate <=> 10-Formyltetrahydrofolate. 5,10-Methenyltetrahydrofolate + H2O <=> 10-Formyltetrahydrofolate + H+ (R01655, EC 3.5.4.9). Catalysed by methylenetetrahydrofolate dehydrogenase (NADP+) / methenyltetrahydrofolate cyclohydrolase: KJK29_13440.
(4) 10-Formyltetrahydrofolate <=> Tetrahydrofolate. Reaction R00943. No gene is listed for this step.

Reaction sequence 89 (genes listed for only part of it):
(1) L-Histidine <=> Urocanate. L-Histidine <=> Urocanate + Ammonia (R01168, EC 4.3.1.3). Catalysed by histidine ammonia-lyase: hutH (KJK29_12720), KJK29_36050.
(2) Urocanate <=> 4-Imidazolone-5-propanoate. 4-Imidazolone-5-propanoate <=> Urocanate + H2O (R02914, EC 4.2.1.49). Catalysed by urocanate hydratase: KJK29_22640.
(3) 4-Imidazolone-5-propanoate <=> N-Formimino-L-glutamate. 4-Imidazolone-5-propanoate + H2O <=> N-Formimino-L-glutamate (R02288, EC 3.5.2.7). Catalysed by imidazolonepropionase: hutI (KJK29_22655).
(4) N-Formimino-L-glutamate <=> N-Formyl-L-glutamate. Reaction R02286. No gene is listed for this step.
(5) N-Formyl-L-glutamate <=> L-Glutamate. Reaction R00525. No gene is listed for this step.

Reaction sequence 90 (genes listed for only part of it):
(1) Pyruvate <=> (R)-2-Methylmalate. Reaction R07399. No gene is listed for this step.
(2) (R)-2-Methylmalate <=> 2-Methylmaleate. (R)-2-Methylmalate <=> 2-Methylmaleate + H2O (R03896, EC 4.2.1.35). Catalysed by 3-isopropylmalate/(R)-2-methylmalate dehydratase large subunit: leuC; 3-isopropylmalate/(R)-2-methylmalate dehydratase small subunit: leuD.
(3) 2-Methylmaleate <=> D-erythro-3-Methylmalate. 2-Methylmaleate + H2O <=> D-erythro-3-Methylmalate (R03898, EC 4.2.1.35). Catalysed by 3-isopropylmalate/(R)-2-methylmalate dehydratase large subunit: leuC; 3-isopropylmalate/(R)-2-methylmalate dehydratase small subunit: leuD.
(4) D-erythro-3-Methylmalate <=> 2-Oxobutanoate. 2-Oxobutanoate + CO2 + NADH + H+ <=> D-erythro-3-Methylmalate + NAD+ (R00994, EC 1.1.1.85). Catalysed by 3-isopropylmalate dehydrogenase: KJK29_10020.

Reaction sequence 91 (genes listed for only part of it):
(1) dTDP-4-oxo-6-deoxy-D-glucose <=> dTDP-3,4-dioxo-2,6-dideoxy-D-glucose. dTDP-4-oxo-6-deoxy-D-glucose <=> dTDP-3,4-dioxo-2,6-dideoxy-D-glucose + H2O (R05518, EC 4.2.1.159). Catalysed by dTDP-4-dehydro-6-deoxy-alpha-D-glucopyranose 2,3-dehydratase: KJK29_16115.
(2) dTDP-3,4-dioxo-2,6-dideoxy-D-glucose <=> dTDP-4-oxo-2,6-dideoxy-D-glucose. dTDP-3,4-dioxo-2,6-dideoxy-D-glucose + NADPH + H+ <=> dTDP-4-oxo-2,6-dideoxy-D-glucose + NADP+ (R05526, EC 1.1.1.384). Catalysed by dTDP-3,4-didehydro-2,6-dideoxy-alpha-D-glucose 3-reductase: KJK29_16170.
(3) dTDP-4-oxo-2,6-dideoxy-D-glucose <=> dTDP-4-oxo-2,3,6-trideoxy-D-glucose. dTDP-4-oxo-2,6-dideoxy-D-glucose + Reduced ferredoxin + H+ <=> dTDP-4-oxo-2,3,6-trideoxy-D-glucose + H2O + Oxidized ferredoxin (R08930, EC 4.2.1.164). Catalysed by dTDP-4-dehydro-2,6-dideoxy-D-glucose 3-dehydratase: rfbH (KJK29_16155).
(4) dTDP-4-oxo-2,3,6-trideoxy-D-glucose <=> dTDP-4-amino-2,3,4,6-tetradeoxy-D-glucose. Reaction R08931. No gene is listed for this step.
(5) dTDP-4-amino-2,3,4,6-tetradeoxy-D-glucose <=> dTDP-D-forosamine. Reaction R08932. No gene is listed for this step.

Reaction sequence 92 (genes listed for only part of it):
(1) dTDP-4-oxo-6-deoxy-D-glucose <=> dTDP-3,4-dioxo-2,6-dideoxy-D-glucose. Reaction R05518 (KJK29_16115), as in step 1 of reaction sequence 91.
(2) dTDP-3,4-dioxo-2,6-dideoxy-D-glucose <=> dTDP-3-amino-2,3,6-trideoxy-4-keto-D-glucose. dTDP-3,4-dioxo-2,6-dideoxy-D-glucose + L-Glutamate <=> dTDP-3-amino-2,3,6-trideoxy-4-keto-D-glucose + 2-Oxoglutarate (R06631, EC 2.6.1.-). Catalysed by dTDP-3-amino-2,3,6-trideoxy-4-keto-D-glucose/dTDP-3-amino-3,4,6-trideoxy-alpha-D-glucose/dTDP-2,6-dideoxy-D-kanosamine transaminase: KJK29_16120.
(3) dTDP-3-amino-2,3,6-trideoxy-4-keto-D-glucose <=> dTDP-3-N,N-dimethylamino-2,3,6-trideoxy-4-keto-D-glucose. Reaction R11045. No gene is listed for this step.
(4) dTDP-3-N,N-dimethylamino-2,3,6-trideoxy-4-keto-D-glucose <=> dTDP-3-N,N-dimethylamino-4-oxo-2,3,6-trideoxy-L-allose (R11046, EC 5.1.3.-). Catalysed by 5-epimerase: KJK29_16105.
(5) dTDP-3-N,N-dimethylamino-4-oxo-2,3,6-trideoxy-L-allose <=> dTDP-L-megosamine. Reaction R11047. No gene is listed for this step.

Reaction sequence 93 (genes listed for only part of it):
(1) GMP <=> Guanosine. GMP + H2O <=> Guanosine + Orthophosphate (R01227, EC 3.1.3.5). Catalysed by 5'-nucleotidase: KJK29_20180, KJK29_34615; 5'-nucleotidase: KJK29_23780.
(2) Guanosine <=> Guanine. Guanosine + Orthophosphate <=> Guanine + alpha-D-Ribose 1-phosphate (R02147, EC 2.4.2.1). Catalysed by purine-nucleoside phosphorylase: KJK29_12790; purine-nucleoside/S-methyl-5'-thioadenosine phosphorylase / adenosine deaminase: pgeF.
(3) Guanine <=> Xanthine. Reaction R01676. No gene is listed for this step.
(4) Xanthine <=> Urate. Reaction R02103 (KJK29_01225, KJK29_02800, KJK29_01220, KJK29_02805, KJK29_01215, KJK29_02810), as in step 1 of reaction sequence 20.

Reaction sequence 94 (genes listed for only part of it):
(1) 5-(2-Hydroxyethyl)-4-methylthiazole <=> 4-Methyl-5-(2-phosphooxyethyl)thiazole. Reaction R04448. No gene is listed for this step.
(2) New starting compound: 4-Amino-5-hydroxymethyl-2-methylpyrimidine <=> 4-Amino-2-methyl-5-(phosphooxymethyl)pyrimidine. ATP + 4-Amino-5-hydroxymethyl-2-methylpyrimidine <=> ADP + 4-Amino-2-methyl-5-(phosphooxymethyl)pyrimidine (R03471, EC 2.7.1.49). Catalysed by hydroxymethylpyrimidine/phosphomethylpyrimidine kinase: thiD.
(3) 4-Amino-2-methyl-5-(phosphooxymethyl)pyrimidine <=> 4-Amino-5-hydroxymethyl-2-methylpyrimidine diphosphate. Reaction R04509 (thiD), as in step 7 of reaction sequence 65.
(4) 4-Amino-5-hydroxymethyl-2-methylpyrimidine diphosphate + 4-Methyl-5-(2-phosphooxyethyl)thiazole <=> Thiamin monophosphate. 4-Amino-5-hydroxymethyl-2-methylpyrimidine diphosphate + 4-Methyl-5-(2-phosphooxyethyl)thiazole <=> Diphosphate + Thiamin monophosphate (R03223, EC 2.5.1.3). Catalysed by thiamine-phosphate pyrophosphorylase: thiE.

Reaction sequence 95:
(1) Nitrate <=> Nitrite. Nitrite + Acceptor + H2O <=> Nitrate + Reduced acceptor (R00798, EC 1.7.99.-). Catalysed by assimilatory nitrate reductase electron transfer subunit: KJK29_26150; assimilatory nitrate reductase catalytic subunit: KJK29_26225.
(2) Nitrite <=> Ammonia. Ammonia + 3 NAD+ + 2 H2O <=> Nitrite + 3 NADH + 3 H+ (R00787, EC 1.7.1.15). Catalysed by nitrite reductase (NADH) large subunit: nirB (KJK29_26145); nitrite reductase (NADH) small subunit: nirD (KJK29_26140).

Reaction sequence 96 (genes listed for only part of it):
(1) Toluene <=> Benzyl alcohol. Reaction R02550. No gene is listed for this step.
(2) Benzyl alcohol <=> Benzaldehyde. Benzyl alcohol + NAD+ <=> Benzaldehyde + NADH + H+ (R01763, EC 1.1.1.90). Catalysed by aryl-alcohol dehydrogenase: KJK29_01980.
(3) Benzaldehyde <=> Benzoate. Benzaldehyde + NAD+ + H2O <=> Benzoate + NADH + H+ (R01419, EC 1.2.1.28). Catalysed by benzaldehyde dehydrogenase (NAD): KJK29_00370, KJK29_02775.

Reaction sequence 97:
(1) Starch <=> D-Glucose 1-phosphate. Starch + Orthophosphate <=> Amylose + D-Glucose 1-phosphate (R02111, EC 2.4.1.1). Catalysed by glycogen phosphorylase: KJK29_10505; 4-alpha-glucanotransferase: malQ (KJK29_24940).
(2) D-Glucose 1-phosphate <=> D-Glucose 6-phosphate (R08639, EC 5.4.2.2). Catalysed by phosphoglucomutase: pgm.

Reaction sequence 98 (genes listed for only part of it):
(1) dTDP-4-oxo-6-deoxy-D-glucose <=> dTDP-4-amino-4,6-dideoxy-D-glucose. Reaction R02773. No gene is listed for this step.
(2) dTDP-4-amino-4,6-dideoxy-D-glucose <=> dTDP-3-oxo-4,6-dideoxy-D-glucose. Reaction R08583. No gene is listed for this step.
(3) dTDP-3-oxo-4,6-dideoxy-D-glucose <=> dTDP-3-amino-3,4,6-trideoxy-D-glucose. dTDP-3-oxo-4,6-dideoxy-D-glucose + L-Glutamate <=> dTDP-3-amino-3,4,6-trideoxy-D-glucose + 2-Oxoglutarate (R06426, EC 2.6.1.106). Catalysed by dTDP-3-amino-2,3,6-trideoxy-4-keto-D-glucose/dTDP-3-amino-3,4,6-trideoxy-alpha-D-glucose/dTDP-2,6-dideoxy-D-kanosamine transaminase: KJK29_16120.
(4) dTDP-3-amino-3,4,6-trideoxy-D-glucose <=> dTDP-D-desosamine. dTDP-3-amino-3,4,6-trideoxy-D-glucose + 2 S-Adenosyl-L-methionine <=> dTDP-D-desosamine + 2 S-Adenosyl-L-homocysteine (R06427, EC 2.1.1.234). Catalysed by dTDP-3-amino-3,4,6-trideoxy-alpha-D-glucopyranose N,N-dimethyltransferase: KJK29_16180.

Reaction sequence 99 (genes listed for only part of it):
(1) L-Aspartate 4-semialdehyde <=> 2-Amino-4,5-dihydroxy-6-oxo-7-(phosphooxy)heptanoate. 2-Amino-4,5-dihydroxy-6-oxo-7-(phosphooxy)heptanoate <=> Glycerone phosphate + L-Aspartate 4-semialdehyde (R10673, EC 4.1.2.56). Catalysed by 2-amino-4,5-dihydroxy-6-oxo-7-(phosphooxy)heptanoate synthase: KJK29_03015.
(2) 2-Amino-4,5-dihydroxy-6-oxo-7-(phosphooxy)heptanoate <=> 3-Amino-4-hydroxybenzoate. 2-Amino-4,5-dihydroxy-6-oxo-7-(phosphooxy)heptanoate <=> 3-Amino-4-hydroxybenzoate + Orthophosphate + 2 H2O (R10469, EC 4.1.99.20). Catalysed by 3-amino-4-hydroxybenzoic acid synthase: KJK29_03010.
(3) 3-Amino-4-hydroxybenzoate <=> Grixazone B. Reaction R10720. No gene is listed for this step.

Further reactions:
* Acetoacetyl-[acp] <=> (3R)-3-Hydroxybutanoyl-[acyl-carrier protein]. (3R)-3-Hydroxybutanoyl-[acyl-carrier protein] + NADP+ <=> Acetoacetyl-[acp] + NADPH + H+ (R04533, EC 1.1.1.100). Catalysed by 3-oxoacyl-[acyl-carrier protein] reductase: fabG (KJK29_02960), KJK29_05960, KJK29_08915, KJK29_13075, KJK29_15165, KJK29_17420, KJK29_30045, fabG (KJK29_30160), fabG (KJK29_32720).
* Butyryl-[acp] + Malonyl-[acyl-carrier protein] <=> 3-Oxohexanoyl-[acp]. Butyryl-[acp] + Malonyl-[acyl-carrier protein] <=> 3-Oxohexanoyl-[acp] + CO2 + Acyl-carrier protein (R04952, EC 2.3.1.179). Catalysed by 3-oxoacyl-[acyl-carrier-protein] synthase II: KJK29_02990, fabF.
* 3-Oxohexanoyl-[acp] <=> (3R)-3-Hydroxyhexanoyl-[acyl-carrier protein]. (3R)-3-Hydroxyhexanoyl-[acyl-carrier protein] + NADP+ <=> 3-Oxohexanoyl-[acp] + NADPH + H+ (R04953, EC 1.1.1.100). Catalysed by 3-oxoacyl-[acyl-carrier protein] reductase: fabG, KJK29_05960, KJK29_08915, KJK29_13075, KJK29_15165, KJK29_17420, KJK29_30045.
* Hexanoyl-[acp] + Malonyl-[acyl-carrier protein] <=> 3-Oxooctanoyl-[acp]. Hexanoyl-[acp] + Malonyl-[acyl-carrier protein] <=> 3-Oxooctanoyl-[acp] + CO2 + Acyl-carrier protein (R04957, EC 2.3.1.179). Catalysed by 3-oxoacyl-[acyl-carrier-protein] synthase II: KJK29_02990, fabF.
* 3-Oxooctanoyl-[acp] <=> (3R)-3-Hydroxyoctanoyl-[acyl-carrier protein]. (3R)-3-Hydroxyoctanoyl-[acyl-carrier protein] + NADP+ <=> 3-Oxooctanoyl-[acp] + NADPH + H+ (R04536, EC 1.1.1.100). Catalysed by 3-oxoacyl-[acyl-carrier protein] reductase: fabG, KJK29_05960, KJK29_08915, KJK29_13075, KJK29_15165, KJK29_17420, KJK29_30045.
* Octanoyl-[acp] + Malonyl-[acyl-carrier protein] <=> 3-Oxodecanoyl-[acp]. Octanoyl-[acp] + Malonyl-[acyl-carrier protein] <=> 3-Oxodecanoyl-[acp] + CO2 + Acyl-carrier protein (R04960, EC 2.3.1.179). Catalysed by 3-oxoacyl-[acyl-carrier-protein] synthase II: KJK29_02990, fabF.
* 3-Oxodecanoyl-[acp] <=> (3R)-3-Hydroxydecanoyl-[acyl-carrier protein]. (3R)-3-Hydroxydecanoyl-[acyl-carrier protein] + NADP+ <=> 3-Oxodecanoyl-[acp] + NADPH (R04534, EC 1.1.1.100). Catalysed by 3-oxoacyl-[acyl-carrier protein] reductase: fabG, KJK29_05960, KJK29_08915, KJK29_13075, KJK29_15165, KJK29_17420, KJK29_30045.
* Decanoyl-[acp] + Malonyl-[acyl-carrier protein] <=> 3-Oxododecanoyl-[acp]. Decanoyl-[acp] + Malonyl-[acyl-carrier protein] <=> 3-Oxododecanoyl-[acp] + CO2 + Acyl-carrier protein (R04963, EC 2.3.1.179). Catalysed by 3-oxoacyl-[acyl-carrier-protein] synthase II: KJK29_02990, fabF.
* 3-Oxododecanoyl-[acp] <=> (3R)-3-Hydroxydodecanoyl-[acyl-carrier protein]. (3R)-3-Hydroxydodecanoyl-[acyl-carrier protein] + NADP+ <=> 3-Oxododecanoyl-[acp] + NADPH + H+ (R04964, EC 1.1.1.100). Catalysed by 3-oxoacyl-[acyl-carrier protein] reductase: fabG, KJK29_05960, KJK29_08915, KJK29_13075, KJK29_15165, KJK29_17420, KJK29_30045.
* Dodecanoyl-[acyl-carrier protein] + Malonyl-[acyl-carrier protein] <=> 3-Oxotetradecanoyl-[acp]. Dodecanoyl-[acyl-carrier protein] + Malonyl-[acyl-carrier protein] <=> 3-Oxotetradecanoyl-[acp] + CO2 + Acyl-carrier protein (R04726, EC 2.3.1.179). Catalysed by 3-oxoacyl-[acyl-carrier-protein] synthase II: KJK29_02990, fabF.
* 3-Oxotetradecanoyl-[acp] <=> (3R)-3-Hydroxytetradecanoyl-[acyl-carrier protein]. (3R)-3-Hydroxytetradecanoyl-[acyl-carrier protein] + NADP+ <=> 3-Oxotetradecanoyl-[acp] + NADPH + H+ (R04566, EC 1.1.1.100). Catalysed by 3-oxoacyl-[acyl-carrier protein] reductase: fabG, KJK29_05960, KJK29_08915, KJK29_13075, KJK29_15165, KJK29_17420, KJK29_30045.
* Tetradecanoyl-[acp] + Malonyl-[acyl-carrier protein] <=> 3-Oxohexadecanoyl-[acp]. Tetradecanoyl-[acp] + Malonyl-[acyl-carrier protein] <=> 3-Oxohexadecanoyl-[acp] + CO2 + Acyl-carrier protein (R04968, EC 2.3.1.179). Catalysed by 3-oxoacyl-[acyl-carrier-protein] synthase II: KJK29_02990, fabF.
* 3-Oxohexadecanoyl-[acp] <=> (3R)-3-Hydroxypalmitoyl-[acyl-carrier protein]. (3R)-3-Hydroxypalmitoyl-[acyl-carrier protein] + NADP+ <=> 3-Oxohexadecanoyl-[acp] + NADPH + H+ (R04543, EC 1.1.1.100). Catalysed by 3-oxoacyl-[acyl-carrier protein] reductase: fabG, KJK29_05960, KJK29_08915, KJK29_13075, KJK29_15165, KJK29_17420, KJK29_30045.
* (25R)-3alpha,7alpha,12alpha-Trihydroxy-5beta-cholestan-26-oyl-CoA <=> (25S)-3alpha,7alpha,12alpha-Trihydroxy-5beta-cholestan-26-oyl-CoA (R08734, EC 5.1.99.4). Catalysed by alpha-methylacyl-CoA racemase: KJK29_04360.
* (25R)-3alpha,7alpha-Dihydroxy-5beta-cholestanoyl-CoA <=> (25S)-3alpha,7alpha-Dihydroxy-5beta-cholestanoyl-CoA (R08739, EC 5.1.99.4). Catalysed by alpha-methylacyl-CoA racemase: KJK29_04360.
* 3-Oxopropanoate <=> 3-Hydroxypropanoate. 3-Hydroxypropanoate + NADP+ <=> 3-Oxopropanoate + NADPH + H+ (R09289, EC 1.1.1.-). Catalysed by 3-hydroxypropanoate dehydrogenase: KJK29_12200.
* 3-Hydroxypropionyl-CoA <=> Propenoyl-CoA. 3-Hydroxypropionyl-CoA <=> Propenoyl-CoA + H2O (R03045, EC 4.2.1.17). Catalysed by enoyl-CoA hydratase: KJK29_00940, KJK29_10425; 3-hydroxyacyl-CoA dehydrogenase / enoyl-CoA hydratase / 3-hydroxybutyryl-CoA epimerase: KJK29_04350.
* Long-chain trans-2-enoyl-[acyl-carrier protein] => Long-chain acyl-[acyl-carrier protein]. Long-chain acyl-[acyl-carrier protein] + NAD+ <=> Long-chain trans-2-enoyl-[acyl-carrier protein] + NADH + H+ (R13261, EC 1.3.1.118). Catalysed by meromycolic acid enoyl-[acyl-carrier protein] reductase: fabI (KJK29_30165).
* Very-long-chain trans-2-enoyl-[acyl-carrier protein] => Very-long-chain acyl-[acyl-carrier protein]. Very-long-chain acyl-[acyl-carrier protein] + NAD+ <=> Very-long-chain trans-2-enoyl-[acyl-carrier protein] + NADH + H+ (R13265, EC 1.3.1.118). Catalysed by meromycolic acid enoyl-[acyl-carrier protein] reductase: fabI.
* Ultra-long-chain mono-unsaturated trans-2-enoyl-[acyl-carrier protein] <=> Ultra-long-chain mono-unsaturated acyl-[acyl-carrier protein]. Ultra-long-chain mono-unsaturated acyl-[acyl-carrier protein] + NAD+ <=> Ultra-long-chain mono-unsaturated trans-2-enoyl-[acyl-carrier protein] + NADH + H+ (R13269, EC 1.3.1.118). Catalysed by meromycolic acid enoyl-[acyl-carrier protein] reductase: fabI.
* Ultra-long-chain di-unsaturated trans-2-enoyl-[acyl-carrier protein] <=> Ultra-long-chain di-unsaturated acyl-[acyl-carrier protein]. Ultra-long-chain di-unsaturated acyl-[acyl-carrier protein] + NAD+ <=> Ultra-long-chain di-unsaturated trans-2-enoyl-[acyl-carrier protein] + NADH + H+ (R13273, EC 1.3.1.118). Catalysed by meromycolic acid enoyl-[acyl-carrier protein] reductase: fabI.
* 2-Hydroxymuconate semialdehyde <=> 2-Hydroxymuconate. 2-Hydroxymuconate semialdehyde + NAD+ + H2O <=> 2-Hydroxymuconate + NADH + H+ (R02762, EC 1.2.1.85). Catalysed by aminomuconate-semialdehyde/2-hydroxymuconate-6-semialdehyde dehydrogenase: KJK29_00600.
* 2-Hydroxy-5-methyl-cis,cis-muconic semialdehyde <=> 2-Hydroxy-5-methyl-cis,cis-muconate. 2-Hydroxy-5-methyl-cis,cis-muconic semialdehyde + NAD+ + H2O <=> 2-Hydroxy-5-methyl-cis,cis-muconate + NADH + H+ (R05353, EC 1.2.1.85). Catalysed by aminomuconate-semialdehyde/2-hydroxymuconate-6-semialdehyde dehydrogenase: KJK29_00600.
* 3-Oxo-OPC8-CoA <=> OPC6-CoA. OPC6-CoA + Acetyl-CoA <=> CoA + 3-Oxo-OPC8-CoA (R07891, EC 2.3.1.16). Catalysed by acetyl-CoA acyltransferase: KJK29_27045, KJK29_28845, KJK29_07540, KJK29_32795.
* 3-Oxo-OPC6-CoA <=> OPC4-CoA. OPC4-CoA + Acetyl-CoA <=> CoA + 3-Oxo-OPC6-CoA (R07895, EC 2.3.1.16). Catalysed by acetyl-CoA acyltransferase: KJK29_27045, KJK29_28845, KJK29_07540, KJK29_32795.
* 3-Oxo-OPC4-CoA <=> (+)-7-Isojasmonic acid CoA. (+)-7-Isojasmonic acid CoA + Acetyl-CoA <=> CoA + 3-Oxo-OPC4-CoA (R07899, EC 2.3.1.16). Catalysed by acetyl-CoA acyltransferase: KJK29_27045, KJK29_28845, KJK29_07540, KJK29_32795.
* (2S)-Ethylmalonyl-CoA <=> (2R)-Ethylmalonyl-CoA (R09979, EC 5.1.99.1). Catalysed by methylmalonyl-CoA/ethylmalonyl-CoA epimerase: mce.
* (2R)-Ethylmalonyl-CoA <=> (2S)-Methylsuccinyl-CoA (R09292, EC 5.4.99.63). Catalysed by ethylmalonyl-CoA mutase: KJK29_05560.
* 2-Oxoglutarate <=> L-Glutamate. L-Glutamate + NADP+ + H2O <=> 2-Oxoglutarate + Ammonia + NADPH + H+ (R00248, EC 1.4.1.13, 1.4.1.3, 1.4.1.4). Catalysed by glutamate dehydrogenase (NAD(P)+): KJK29_04115; glutamate dehydrogenase (NADP+): gdhA (KJK29_01155); glutamate synthase (NADPH) large chain: KJK29_07635, gltB (KJK29_28785); glutamate synthase (NADPH) small chain: KJK29_28790, KJK29_29165.
* D-Erythrose 4-phosphate + Glycerone phosphate <=> Sedoheptulose 1,7-bisphosphate. Sedoheptulose 1,7-bisphosphate <=> Glycerone phosphate + D-Erythrose 4-phosphate (R01829, EC 4.1.2.13). Catalysed by fructose-bisphosphate aldolase, class II: fbaA, KJK29_35790.
* S-Adenosylmethioninamine <=> 5'-Methylthioadenosine. S-Adenosylmethioninamine + Putrescine <=> 5'-Methylthioadenosine + Spermidine (R01920, EC 2.5.1.16). Catalysed by spermidine synthase: KJK29_16925.
* 5'-Methylthioadenosine <=> S-Methyl-5-thio-D-ribose 1-phosphate. 5'-Methylthioadenosine + Orthophosphate <=> Adenine + S-Methyl-5-thio-D-ribose 1-phosphate (R01402, EC 2.4.2.28). Catalysed by 5'-methylthioadenosine phosphorylase: KJK29_22020; purine-nucleoside/S-methyl-5'-thioadenosine phosphorylase / adenosine deaminase: pgeF.
* S-Methyl-5-thio-D-ribose 1-phosphate <=> S-Methyl-5-thio-D-ribulose 1-phosphate (R04420, EC 5.3.1.23). Catalysed by methylthioribose-1-phosphate isomerase: mtnA (KJK29_22970).
* Geranylgeranyl diphosphate <=> Prephytoene diphosphate. 2 Geranylgeranyl diphosphate <=> Diphosphate + Prephytoene diphosphate (R02065, EC 2.5.1.32). Catalysed by 15-cis-phytoene synthase: hpnD (KJK29_04200), KJK29_26160.
* Prephytoene diphosphate <=> 15-cis-Phytoene. Prephytoene diphosphate <=> Diphosphate + 15-cis-Phytoene (R04218, EC 2.5.1.32). Catalysed by 15-cis-phytoene synthase: hpnD, KJK29_26160.
* trans-Anhydromevalonate 5-phosphate <=> Isopentenyl phosphate. trans-Anhydromevalonate 5-phosphate <=> Isopentenyl phosphate + CO2 (R12895, EC 4.1.1.126). Catalysed by flavin prenyltransferase: KJK29_15205.
* Dolichyl phosphate D-mannose + [Protein]-L-serine <=> (Man)1 (Ser/Thr)1. Dolichyl phosphate D-mannose + [Protein]-L-serine <=> Dolichyl phosphate + G13027 (R07620, EC 2.4.1.109). Catalysed by dolichyl-phosphate-mannose-protein mannosyltransferase: KJK29_22230.
* CTP + D-Ribitol 5-phosphate <=> CDP-ribitol. CTP + D-Ribitol 5-phosphate <=> Diphosphate + CDP-ribitol (R02921, EC 2.7.7.40). Catalysed by ribitol-5-phosphate 2-dehydrogenase (NADP+) / D-ribitol-5-phosphate cytidylyltransferase: KJK29_25455.
* (1R,6R)-6-Hydroxy-2-succinylcyclohexa-2,4-diene-1-carboxylate <=> 2-Succinylbenzoate. 2-Succinylbenzoate + H2O <=> (1R,6R)-6-Hydroxy-2-succinylcyclohexa-2,4-diene-1-carboxylate (R04031, EC 4.2.1.113). Catalysed by o-succinylbenzoate synthase: menC (KJK29_03710).
* Hydroxypyruvate <=> D-Glycerate. D-Glycerate + NAD+ <=> Hydroxypyruvate + NADH + H+ (R01388, EC 1.1.1.26). Catalysed by glyoxylate reductase: KJK29_02505.
* D-Glycerate <=> 2-Phospho-D-glycerate. D-Glycerate + ATP <=> 2-Phospho-D-glycerate + ADP (R08572, EC 2.7.1.165). Catalysed by glycerate 2-kinase: KJK29_05590, KJK29_08095, KJK29_28165.
* N6-(L-1,3-Dicarboxypropyl)-L-lysine <=> L-Lysine. N6-(L-1,3-Dicarboxypropyl)-L-lysine + NAD+ + H2O <=> L-Lysine + 2-Oxoglutarate + NADH + H+ (R00715, EC 1.5.1.7). Catalysed by saccharopine dehydrogenase (NAD+, L-lysine forming): KJK29_04865.
* 2-Phosphoglycolate <=> Glycolate. 2-Phosphoglycolate + H2O <=> Glycolate + Orthophosphate (R01334, EC 3.1.3.18). Catalysed by phosphoglycolate phosphatase: KJK29_20985.
* Glycolate + Oxygen <=> Glyoxylate + Hydrogen peroxide (R00475, EC 1.1.3.15). Catalysed by glycolate dehydrogenase FAD-linked subunit: KJK29_01075, KJK29_23420.
* Malonyl-[acp] methyl ester <=> 3-Ketoglutaryl-[acp] methyl ester. Malonyl-[acp] methyl ester + Malonyl-[acyl-carrier protein] <=> 3-Ketoglutaryl-[acp] methyl ester + CO2 + Acyl-carrier protein (R10115, EC 2.3.1.179). Catalysed by 3-oxoacyl-[acyl-carrier-protein] synthase II: KJK29_02990, fabF.
* 3-Ketoglutaryl-[acp] methyl ester <=> 3-Hydroxyglutaryl-[acp] methyl ester. 3-Ketoglutaryl-[acp] methyl ester + NADPH + H+ <=> 3-Hydroxyglutaryl-[acp] methyl ester + NADP+ (R10116, EC 1.1.1.100). Catalysed by 3-oxoacyl-[acyl-carrier protein] reductase: fabG, KJK29_05960, KJK29_08915, KJK29_13075, KJK29_15165, KJK29_17420, KJK29_30045.
* Glutaryl-[acp] methyl ester <=> 3-Ketopimeloyl-[acp] methyl ester. Glutaryl-[acp] methyl ester + Malonyl-[acyl-carrier protein] <=> 3-Ketopimeloyl-[acp] methyl ester + CO2 + Acyl-carrier protein (R10119, EC 2.3.1.179). Catalysed by 3-oxoacyl-[acyl-carrier-protein] synthase II: KJK29_02990, fabF.
* 3-Ketopimeloyl-[acp] methyl ester <=> 3-Hydroxypimeloyl-[acp] methyl ester. 3-Ketopimeloyl-[acp] methyl ester + NADPH + H+ <=> 3-Hydroxypimeloyl-[acp] methyl ester + NADP+ (R10120, EC 1.1.1.100). Catalysed by 3-oxoacyl-[acyl-carrier protein] reductase: fabG, KJK29_05960, KJK29_08915, KJK29_13075, KJK29_15165, KJK29_17420, KJK29_30045.
* D-Ribulose 1-phosphate <=> Glycerone phosphate. D-Ribulose 1-phosphate <=> Glycerone phosphate + Glycolaldehyde (R12696, EC 4.1.2.17). Catalysed by L-fuculose-phosphate aldolase: KJK29_29980.
* Demethylmenaquinol <=> Menaquinol. Demethylmenaquinol + S-Adenosyl-L-methionine <=> Menaquinol + S-Adenosyl-L-homocysteine (R09736, EC 2.1.1.163). Catalysed by demethylmenaquinone methyltransferase / 2-methoxy-6-polyprenyl-1,4-benzoquinol methylase: KJK29_14820.
* 4-Hydroxybenzoate + all-trans-Polyprenyl diphosphate <=> 4-Hydroxy-3-polyprenylbenzoate. all-trans-Polyprenyl diphosphate + 4-Hydroxybenzoate <=> 4-Hydroxy-3-polyprenylbenzoate + Diphosphate (R05000, EC 2.5.1.39). Catalysed by 4-hydroxybenzoate polyprenyltransferase: KJK29_15215.
* 4-Hydroxy-3-polyprenylbenzoate <=> 2-Polyprenylphenol. 2-Polyprenylphenol + CO2 <=> 4-Hydroxy-3-polyprenylbenzoate (R04985, EC 4.1.1.98). Catalysed by 4-hydroxy-3-polyprenylbenzoate decarboxylase: KJK29_15220; flavin prenyltransferase: KJK29_15205.
* 2-Methoxy-6-all-trans-polyprenyl-1,4-benzoquinol <=> 5-Methoxy-2-methyl-3-(all-trans-polyprenyl)benzene-1,4-diol. S-Adenosyl-L-methionine + 2-Methoxy-6-all-trans-polyprenyl-1,4-benzoquinol <=> S-Adenosyl-L-homocysteine + 5-Methoxy-2-methyl-3-(all-trans-polyprenyl)benzene-1,4-diol (R09737, EC 2.1.1.201). Catalysed by demethylmenaquinone methyltransferase / 2-methoxy-6-polyprenyl-1,4-benzoquinol methylase: KJK29_14820.
* D-Xylulose <=> D-Xylulose 5-phosphate. ATP + D-Xylulose <=> ADP + D-Xylulose 5-phosphate (R01639, EC 2.7.1.17). Catalysed by xylulokinase: KJK29_26285, xylB (KJK29_33525).
* (GlcA)2 (GlcNAc)1 (S)1 <=> (GlcA)1 (GlcNAc)1 (S)1. G13040 + H2O <=> G09660 + D-Glucuronate (R07818, EC 3.2.1.31). Catalysed by beta-glucuronidase: KJK29_33765.
* L-Galactose <=> L-Galactono-1,4-lactone. L-Galactose + NAD+ <=> L-Galactono-1,4-lactone + NADH + H+ (R07675, EC 1.1.1.122). Catalysed by D-threo-aldose 1-dehydrogenase: KJK29_03300.
* Oxaloacetate <=> L-Aspartate. L-Aspartate + 2-Oxoglutarate <=> Oxaloacetate + L-Glutamate (R00355, EC 2.6.1.1). Catalysed by aspartate aminotransferase: KJK29_02470, KJK29_14380.
* Pyruvate <=> L-Alanine. L-Alanine + 2-Oxoglutarate <=> Pyruvate + L-Glutamate (R00258, EC 2.6.1.2). Catalysed by alanine-synthesizing transaminase: KJK29_06110, KJK29_12520.
* Anthraniloyl-CoA <=> 2-Methylquinolin-4-ol. Anthraniloyl-CoA + 2 Malonyl-CoA <=> 2-Methylquinolin-4-ol + 3 CO2 + 3 CoA (R12049, EC 2.3.1.-). Catalysed by acyl carrier protein: KJK29_03000, KJK29_26690.
* Indoleglycerol phosphate <=> Indole. Indoleglycerol phosphate <=> Indole + D-Glyceraldehyde 3-phosphate (R02340, EC 4.2.1.20). Catalysed by tryptophan synthase alpha chain: KJK29_28735; tryptophan synthase beta chain: trpB.
* Protomycinolide IV <=> Mycinamicin VIII. dTDP-D-desosamine + Protomycinolide IV <=> Mycinamicin VIII + dTDP (R10876, EC 2.4.1.-). Catalysed by protomycinolide IV desosaminyltransferase: KJK29_16050, KJK29_16160.
* Acetate <=> Acetyl-CoA. ATP + Acetate + CoA <=> AMP + Diphosphate + Acetyl-CoA (R00235, EC 6.2.1.1). Catalysed by acetyl-CoA synthetase: KJK29_06235, acs (KJK29_16510).
* 2-Aminomuconate semialdehyde <=> 2-Aminomuconate. 2-Aminomuconate semialdehyde + NAD+ + H2O <=> 2-Aminomuconate + H+ + NADH (R03889, EC 1.2.1.32). Catalysed by aminomuconate-semialdehyde/2-hydroxymuconate-6-semialdehyde dehydrogenase: KJK29_00600.
* 5,10-Methylenetetrahydrofolate <=> 5-Methyltetrahydrofolate. 5-Methyltetrahydrofolate + NAD+ <=> 5,10-Methylenetetrahydrofolate + NADH + H+ (R07168, EC 1.5.1.54). Catalysed by methylenetetrahydrofolate reductase (NADH): metF (KJK29_28390).
* 2-Oxo-3-hydroxy-4-phosphobutanoate <=> O-Phospho-4-hydroxy-L-threonine. O-Phospho-4-hydroxy-L-threonine + 2-Oxoglutarate <=> 2-Oxo-3-hydroxy-4-phosphobutanoate + L-Glutamate (R05085, EC 2.6.1.52). Catalysed by phosphoserine aminotransferase: KJK29_10355, serC.
* Pyridoxine phosphate <=> Pyridoxal phosphate. Pyridoxine phosphate + Oxygen <=> Hydrogen peroxide + Pyridoxal phosphate (R00278, EC 1.4.3.5). Catalysed by pyridoxamine 5'-phosphate oxidase: pdxH (KJK29_21255), KJK29_21485.
* L-4-Hydroxyphenylglycine + L-Arginine + L-Serine <=> Nocardicin G. 5 ATP + 3 L-4-Hydroxyphenylglycine + L-Arginine + L-Serine + H2O <=> 5 AMP + 5 Diphosphate + Nocardicin G + L-4-Hydroxyphenylglycyl-L-arginine (R10880). Catalysed by MbtH protein: KJK29_03490.
* D-Galactonate <=> 2-Dehydro-3-deoxy-D-galactonate. D-Galactonate <=> 2-Dehydro-3-deoxy-D-galactonate + H2O (R03033, EC 4.2.1.6). Catalysed by galactonate dehydratase: KJK29_26620, dgoD (KJK29_33795).

The pathway described above: Metabolic pathways - Streptomyces koelreuteriae
KEGG pathway skg01100
